One subsystem of SRR9275361.asm1 (Gibbons-Lab/2021_microbiome_course_data), a genome-scale metabolic model of an organism or community that the file does not name: 5 reactions and 3 genes.
The model file names no subsystems; reactions are grouped by the subsystem or pathway that their identifiers have in BiGG, VMH, KEGG or MetaCyc, so a group may be only a fragment of its pathway.

reaction | equation | compartment | EC | gene rule | PMID
Dihydrofolate:NAD+ oxidoreductase | Folate + H+ + NADH -> 7,8-Dihydrofolate + NAD+ | cytosol | 1.5.1.3 | k141_87_17 | -
Dihydroneopterin aldolase | Dihydroneopterin -> 2 Amino 4 hydroxy 6 hydroxymethyl 7 8 dihydropteridine + Glycolaldehyde | cytosol | - | k141_87_38 | -
Dihydropteroate synthase | 2 Amino 4 hydroxy 6 hydroxymethyl 7 8 dihydropteridine + 4-Aminobenzoate -> Dihydropteroate + H2O | cytosol | - | k141_87_37 | -
5,6,7,8-Tetrahydrofolate:NAD+ oxidoreductase | Folate + 2 H+ + 2 NADH -> 2 NAD+ + 5,6,7,8-Tetrahydrofolate | cytosol | 1.5.1.3 | k141_87_17 | -
5,6,7,8-Tetrahydrofolate:NADP+ oxidoreductase | Folate + 2 H+ + 2 NADPH -> 2 NADP+ + 5,6,7,8-Tetrahydrofolate | cytosol | 1.5.1.3 | k141_87_17 | -

Subsystem: Folate biosynthesis